Cardiolipin Biosynthesis CL(i-14:0/15:0/20:0/20:0) (SMP0233058, PW234803)

Organism: Homo sapiens
Category: Metabolite Pathway / Metabolic

Summary:
Cardiolipin (CL) is an important component of the inner mitochondrial membrane where it constitutes about 20% of the total lipid composition. It is essential for the optimal function of numerous enzymes that are involved in mitochondrial energy metabolism (Wikipedia). Cardiolipin biosynthesis occurs mainly in the mitochondria, but there also exists an alternative synthesis route for CDP-diacylglycerol that takes place in the endoplasmic reticulum. This second route may supplement this pathway. All membrane-localized enzymes are coloured dark green in the image. First, dihydroxyacetone phosphate (or glycerone phosphate) from glycolysis is used by the cytosolic enzyme glycerol-3-phosphate dehydrogenase [NAD(+)] to synthesize sn-glycerol 3-phosphate. Second, the mitochondrial outer membrane enzyme glycerol-3-phosphate acyltransferase esterifies an acyl-group to the sn-1 position of sn-glycerol 3-phosphate to form 1-acyl-sn-glycerol 3-phosphate (lysophosphatidic acid or LPA). Third, the enzyme 1-acyl-sn-glycerol-3-phosphate acyltransferase converts LPA into phosphatidic acid (PA or 1,2-diacyl-sn-glycerol 3-phosphate) by esterifying an acyl-group to the sn-2 position of the glycerol backbone. PA is then transferred to the inner mitochondrial membrane to continue cardiolipin synthesis. Fourth, magnesium-dependent phosphatidate cytidylyltransferase catalyzes the conversion of PA into CDP-diacylglycerol. Fifth, CDP-diacylglycerol--glycerol-3-phosphate 3-phosphatidyltransferase synthesizes phosphatidylglycerophosphate (PGP). Sixth, phosphatidylglycerophosphatase and protein-tyrosine phosphatase dephosphorylates PGP to form phosphatidylglycerol (PG). Last, cardiolipin synthase catalyzes the synthesis of cardiolipin by transferring a phosphatidyl group from a second CDP-diacylglycerol to PG. It requires a divalent metal cation cofactor.

Proteins:
Glycerol-3-phosphate dehydrogenase [NAD(+)], cytoplasmic (GPD1, P21695); 1-Acyl-sn-glycerol-3-phosphate acyltransferase epsilon (AGPAT5, Q9NUQ2); Phosphatidate cytidylyltransferase 2 (CDS2, O95674); CDP-diacylglycerol--glycerol-3-phosphate 3-phosphatidyltransferase, mitochondrial (PGS1, Q32NB8); Phosphatidylglycerophosphatase and protein-tyrosine phosphatase 1 (PTPMT1, Q8WUK0); Cardiolipin synthase (CRLS1, Q9UJA2); Glycerol-3-phosphate acyltransferase

Genes in the diagram:
GPAM

Metabolites:
CDP-DG(20:0/20:0); Coenzyme A; Cytidine monophosphate; Cytidine triphosphate; Dihydroxyacetone phosphate; Glycerol 3-phosphate; Hydrogen Ion; Isotetradecanoyl-CoA; LysoPA(i-14:0/0:0); NAD; NADH; Pentadecanoyl-CoA; PG(16:0/16:0); Phosphate; Pyrophosphate; Water

Reactions among these elements:
1. Dihydroxyacetone phosphate + NADH => Glycerol 3-phosphate + NAD; enzyme: Glycerol-3-phosphate dehydrogenase [NAD(+)], cytoplasmic (GPD1)
2. Isotetradecanoyl-CoA + Glycerol 3-phosphate => Coenzyme A + LysoPA(i-14:0/0:0); enzyme: Glycerol-3-phosphate acyltransferase (GPAM)

References:
PMID 16678169, PMID 21173190, PMID 22409430, PMID 18238778, PMID 16460752, PMID 24549054, PMID 7772607, PMID 14702039, PMID 17974005